Vitamin B6 metabolism in Ruminococcus obeum A2 162
Subsystem of AGORA2 Ruminococcus obeum A2 162, a genome-scale metabolic model of Ruminococcus obeum A2 162, version 2.01. It holds 7 reactions and 5 genes.

reaction | equation | compartment | EC | gene rule | PMID
O-Phospho-4-hydroxy-L-threonine:2-oxoglutarate aminotransferase | L-glutamate + 2-Oxo-3-hydroxy-4-phosphobutanoate ⇌ 2-Oxoglutarate + O-Phospho-4-hydroxy-L-threonine | cytosol | 2.6.1.52 | 657314.3.2211.peg | -
4-Hydroxy-L-threonine synthase | H2O + O-Phospho-4-hydroxy-L-threonine → 4-Hydroxy-L-threonine + phosphate | cytosol | 4.2.3.1 | 657314.3.peg.2767 | -
NAD-dependent threonine 4-phosphate dehydrogenase | NAD+ + O-Phospho-4-hydroxy-L-threonine ⇌ 2-Amino-3-oxo-4-phosphonooxybutyrate + H+ + NADH | cytosol | 1.1.1.262 | 657314.3.1866_6.peg | -
Pyridoxamine Kinase | ATP + Pyridoxamine → ADP + H+ + Pyridoxamine 5-phosphate | cytosol | 2.7.1.35 | 657314.3.peg.2262 | -
Pyridoxamine 5-Phosphate Oxidase | H2O + O2 + Pyridoxamine 5-phosphate → Hydrogen peroxide + Ammonium + Pyridoxal 5-phosphate | cytosol | 1.4.3.5 | - | -
Pyridoxal Kinase | ATP + Pyridoxal → ADP + H+ + Pyridoxal 5-phosphate | cytosol | 2.7.1.35 | 657314.3.2262_11.peg | -
Pyridoxine Kinase | ATP + Pyridoxine → ADP + H+ + Pyridoxine 5-phosphate | cytosol | 2.7.1.35 | 657314.3.peg.2262 | -

Genes: 657314.3.peg.2767, 657314.3.2211.peg, 657314.3.1866_6.peg, 657314.3.peg.2262, 657314.3.2262_11.peg